Viral life cycle - HIV-1 - Rhodococcus sp. PD04
KEGG pathway rhpd03250
Organism: Rhodococcus sp. PD04 (Prokaryotes > Bacteria > Actinomycetota > Rhodococcus)
Genes are placed on KEGG's reference pathway by orthology. The organism may not use every step.
Only part of this genome's gene assignments is listed here.
Class: Genetic Information Processing > Information processing in viruses

## Genes
U9J23_00145: peptidylprolyl isomerase [K03767; EC 5.2.1.8]
